Saureus_iSB619 (cnapy-org/metabolic-pathway-maps): Purine and Pyrimidine Biosynthesis
Organism: an organism or community that the file does not name
19 reactions.
The model file names no subsystems; reactions are grouped by the subsystem or pathway that their identifiers have in BiGG, VMH, KEGG or MetaCyc, so a group may be only a fragment of its pathway.

1. dihydroorotic acid (menaquinone-8)
   (S)-Dihydroorotate + Menaquinone 8 => Menaquinol 8 + Orotate  (cytosol)

2. orotate phosphoribosyltransferase, EC 2.4.2.10
   Orotidine 5'-phosphate + Diphosphate <=> Orotate + 5-Phospho-alpha-D-ribose 1-diphosphate  (cytosol)

3. glutamine phosphoribosyldiphosphate amidotransferase, EC 2.4.2.14
   L-Glutamine + H2O + 5-Phospho-alpha-D-ribose 1-diphosphate => L-Glutamate + Diphosphate + 5-Phospho-beta-D-ribosylamine  (cytosol)

4. aspartate carbamoyltransferase, EC 2.1.3.2
   L-Aspartate + Carbamoyl phosphate => N-Carbamoyl-L-aspartate + H+ + Phosphate  (cytosol)

5. dihydroorotase, EC 3.5.2.3
   (S)-Dihydroorotate + H2O <=> N-Carbamoyl-L-aspartate + H+  (cytosol)

6. adenylosuccinate lyase, EC 4.3.2.2
   (S)-2-[5-Amino-1-(5-phospho-D-ribosyl)imidazole-4-carboxamido]succinate <=> 5-Amino-1-(5-Phospho-D-ribosyl)imidazole-4-carboxamide + Fumarate  (cytosol)

7. phosphoribosylaminoimidazolecarboxamide formyltransferase, EC 2.1.2.3
   10-Formyltetrahydrofolate + 5-Amino-1-(5-Phospho-D-ribosyl)imidazole-4-carboxamide <=> 5-Formamido-1-(5-phospho-D-ribosyl)imidazole-4-carboxamide + 5,6,7,8-Tetrahydrofolate  (cytosol)

8. IMP cyclohydrolase, EC 2.1.2.3, 3.5.4.10
   H2O + IMP <=> 5-Formamido-1-(5-phospho-D-ribosyl)imidazole-4-carboxamide  (cytosol)

9. phosphoribosylglycinamide formyltransferase, EC 2.1.2.2
   10-Formyltetrahydrofolate + N1-(5-Phospho-D-ribosyl)glycinamide <=> N2-Formyl-N1-(5-phospho-D-ribosyl)glycinamide + H+ + 5,6,7,8-Tetrahydrofolate  (cytosol)

10. phosphoribosylformylglycinamidine synthase, EC 6.3.5.3
   ATP + N2-Formyl-N1-(5-phospho-D-ribosyl)glycinamide + L-Glutamine + H2O => ADP + 2-(Formamido)-N1-(5-phospho-D-ribosyl)acetamidine + L-Glutamate + H+ + Phosphate  (cytosol)

11. phosphoribosylaminoimidazole synthase, EC 6.3.3.1
   ATP + 2-(Formamido)-N1-(5-phospho-D-ribosyl)acetamidine => ADP + 5-amino-1-(5-phospho-D-ribosyl)imidazole + 2 H+ + Phosphate  (cytosol)

12. phosphoribosylaminoimidazole carboxylase, EC 6.3.4.18
   5-amino-1-(5-phospho-D-ribosyl)imidazole + ATP + Bicarbonate => 5-phosphoribosyl-5-carboxyaminoimidazole + ADP + H+ + Phosphate  (cytosol)

13. phosphoribosylaminoimidazole carboxylase (mutase rxn), EC 5.4.99.18
   5-amino-1-(5-phospho-D-ribosyl)imidazole-4-carboxylate <=> 5-phosphoribosyl-5-carboxyaminoimidazole  (cytosol)

14. orotidine-5'-phosphate decarboxylase, EC 4.1.1.23
   H+ + Orotidine 5'-phosphate => CO2 + UMP  (cytosol)

15. yUMP synthetase
   alpha-D-Ribose 5-phosphate + Uracil <=> H2O + Pseudouridine 5'-phosphate  (cytosol)

16. GMP synthase, EC 6.3.5.2
   ATP + L-Glutamine + H2O + Xanthosine 5'-phosphate => AMP + L-Glutamate + GMP + 2 H+ + Diphosphate  (cytosol)

17. GMP reductase, EC 1.7.1.7
   GMP + 2 H+ + NADPH => IMP + NADP+ + Ammonium  (cytosol)

18. IMP dehydrogenase, EC 1.1.1.205
   H2O + IMP + NAD+ => H+ + NADH + Xanthosine 5'-phosphate  (cytosol)

19. adenylosuccinate synthase, EC 6.3.4.4
   L-Aspartate + GTP + IMP => N6-(1,2-Dicarboxyethyl)-AMP + GDP + 2 H+ + Phosphate  (cytosol)